A KEGG organism pathway
Organism: Enterobacter hormaechei NCTC 9394 (Prokaryotes > Bacteria > Enterobacteria > Enterobacter)
The steps and any description are KEGG's general ones. This genome's genes are matched to them by orthology.

## Reactions
  Geraniol => Geranial. Geraniol + NADP+ <=> Geranial + NADPH + H+ (R03581, EC 1.1.1.183). Catalysed by alcohol/geraniol dehydrogenase (NADP+): ENC_34550.
  7-Methyl-3-oxo-6-octenoyl-CoA => 5-Methylhex-4-enoyl-CoA. 7-Methyl-3-oxo-6-octenoyl-CoA + CoA <=> 5-Methylhex-4-enoyl-CoA + Acetyl-CoA (R08091, EC 2.3.1.16). Catalysed by acetyl-CoA acyltransferase: ENC_38730, ENC_47280.
  (2E)-5-Methylhexa-2,4-dienoyl-CoA => 3-Hydroxy-5-methylhex-4-enoyl-CoA. (2E)-5-Methylhexa-2,4-dienoyl-CoA + H2O <=> 3-Hydroxy-5-methylhex-4-enoyl-CoA (R08093, EC 4.2.1.17). Catalysed by enoyl-CoA hydratase: ENC_11660; 3-hydroxyacyl-CoA dehydrogenase / enoyl-CoA hydratase / 3-hydroxybutyryl-CoA epimerase: ENC_38740; 3-hydroxyacyl-CoA dehydrogenase / enoyl-CoA hydratase / 3-hydroxybutyryl-CoA epimerase / enoyl-CoA isomerase: ENC_47270.
  3-Hydroxy-5-methylhex-4-enoyl-CoA => 5-Methyl-3-oxo-4-hexenoyl-CoA. 3-Hydroxy-5-methylhex-4-enoyl-CoA + NAD+ <=> 5-Methyl-3-oxo-4-hexenoyl-CoA + NADH + H+ (R08094, EC 1.1.1.35). Catalysed by 3-hydroxyacyl-CoA dehydrogenase / enoyl-CoA hydratase / 3-hydroxybutyryl-CoA epimerase: ENC_38740; 3-hydroxyacyl-CoA dehydrogenase / enoyl-CoA hydratase / 3-hydroxybutyryl-CoA epimerase / enoyl-CoA isomerase: ENC_47270.
  5-Methyl-3-oxo-4-hexenoyl-CoA => 3-Methylcrotonyl-CoA. 5-Methyl-3-oxo-4-hexenoyl-CoA + CoA <=> 3-Methylcrotonyl-CoA + Acetyl-CoA (R08095, EC 2.3.1.16). Catalysed by acetyl-CoA acyltransferase: ENC_38730, ENC_47280.
  cis-2-Methyl-5-isopropylhexa-2,5-dienoyl-CoA => 3-Hydroxy-2,6-dimethyl-5-methylene-heptanoyl-CoA. cis-2-Methyl-5-isopropylhexa-2,5-dienoyl-CoA + H2O <=> 3-Hydroxy-2,6-dimethyl-5-methylene-heptanoyl-CoA (R06411, EC 4.2.1.17). Catalysed by enoyl-CoA hydratase: ENC_11660; 3-hydroxyacyl-CoA dehydrogenase / enoyl-CoA hydratase / 3-hydroxybutyryl-CoA epimerase: ENC_38740; 3-hydroxyacyl-CoA dehydrogenase / enoyl-CoA hydratase / 3-hydroxybutyryl-CoA epimerase / enoyl-CoA isomerase: ENC_47270.
  trans-2-Methyl-5-isopropylhexa-2,5-dienoyl-CoA => 3-Hydroxy-2,6-dimethyl-5-methylene-heptanoyl-CoA. trans-2-Methyl-5-isopropylhexa-2,5-dienoyl-CoA + H2O <=> 3-Hydroxy-2,6-dimethyl-5-methylene-heptanoyl-CoA (R06412, EC 4.2.1.17). Catalysed by enoyl-CoA hydratase: ENC_11660; 3-hydroxyacyl-CoA dehydrogenase / enoyl-CoA hydratase / 3-hydroxybutyryl-CoA epimerase: ENC_38740; 3-hydroxyacyl-CoA dehydrogenase / enoyl-CoA hydratase / 3-hydroxybutyryl-CoA epimerase / enoyl-CoA isomerase: ENC_47270.
  Nerol => cis-Citral. Nerol + NADP+ <=> cis-Citral + NADPH + H+ (R08083, EC 1.1.1.183). Catalysed by alcohol/geraniol dehydrogenase (NADP+): ENC_34550.

This pathway is Pinene, camphor and geraniol degradation - Enterobacter hormaechei NCTC 9394.
KEGG pathway eclo00907
Class: Metabolism > Metabolism of terpenoids and polyketides
